EC_HMR (SysBioChalmers/EnzymeConstrained_humanModels): Transport (part 43 of 100)
Organism: Homo sapiens
22879 reactions.
The model file names no subsystems; reactions are grouped by the subsystem or pathway that their identifiers have in BiGG, VMH, KEGG or MetaCyc, so a group may be only a fragment of its pathway.

- 2.01733e-07 prot_P54855 [peroxisome] + pmet_HMR_4766 [endoplasmic reticulum] → bilirubin-bisglucuronoside [endoplasmic reticulum] + 2 UDP [endoplasmic reticulum]. (No10), no gene assigned.
- 2.01733e-07 prot_O75795 [peroxisome] + pmet_HMR_4766 [endoplasmic reticulum] → bilirubin-bisglucuronoside [endoplasmic reticulum] + 2 UDP [endoplasmic reticulum]. (No11), no gene assigned.
- 2.01733e-07 prot_O75310 [peroxisome] + pmet_HMR_4766 [endoplasmic reticulum] → bilirubin-bisglucuronoside [endoplasmic reticulum] + 2 UDP [endoplasmic reticulum]. (No12), no gene assigned.
- 2.01733e-07 prot_P35504 [peroxisome] + pmet_HMR_4766 [endoplasmic reticulum] → bilirubin-bisglucuronoside [endoplasmic reticulum] + 2 UDP [endoplasmic reticulum]. (No13), no gene assigned.
- 2.01733e-07 prot_O60656 [peroxisome] + pmet_HMR_4766 [endoplasmic reticulum] → bilirubin-bisglucuronoside [endoplasmic reticulum] + 2 UDP [endoplasmic reticulum]. (No14), no gene assigned.
- 2.01733e-07 prot_P22309 [peroxisome] + pmet_HMR_4766 [endoplasmic reticulum] → bilirubin-bisglucuronoside [endoplasmic reticulum] + 2 UDP [endoplasmic reticulum]. (No15), no gene assigned.
- 2.01733e-07 prot_Q9HAW9 [peroxisome] + pmet_HMR_4766 [endoplasmic reticulum] → bilirubin-bisglucuronoside [endoplasmic reticulum] + 2 UDP [endoplasmic reticulum]. (No16), no gene assigned.
- 2.01733e-07 prot_Q9HAW8 [peroxisome] + pmet_HMR_4766 [endoplasmic reticulum] → bilirubin-bisglucuronoside [endoplasmic reticulum] + 2 UDP [endoplasmic reticulum]. (No17), no gene assigned.
- 2.01733e-07 prot_P35503 [peroxisome] + pmet_HMR_4766 [endoplasmic reticulum] → bilirubin-bisglucuronoside [endoplasmic reticulum] + 2 UDP [endoplasmic reticulum]. (No18), no gene assigned.
- 2.01733e-07 prot_Q9HAW7 [peroxisome] + pmet_HMR_4766 [endoplasmic reticulum] → bilirubin-bisglucuronoside [endoplasmic reticulum] + 2 UDP [endoplasmic reticulum]. (No19), no gene assigned.
- 2.01733e-07 prot_P22310 [peroxisome] + pmet_HMR_4766 [endoplasmic reticulum] → bilirubin-bisglucuronoside [endoplasmic reticulum] + 2 UDP [endoplasmic reticulum]. (No20), no gene assigned.
- 2.01733e-07 prot_P36537 [peroxisome] + pmet_HMR_7648 [endoplasmic reticulum] → estradiol-17beta 3-glucuronide [endoplasmic reticulum] + UDP [endoplasmic reticulum]. (No1), no gene assigned.
- 2.01733e-07 prot_Q6UWM9 [peroxisome] + pmet_HMR_7648 [endoplasmic reticulum] → estradiol-17beta 3-glucuronide [endoplasmic reticulum] + UDP [endoplasmic reticulum]. (No2), no gene assigned.
- 2.01733e-07 prot_Q9BY64 [peroxisome] + pmet_HMR_7648 [endoplasmic reticulum] → estradiol-17beta 3-glucuronide [endoplasmic reticulum] + UDP [endoplasmic reticulum]. (No3), no gene assigned.
- 2.01733e-07 prot_Q6NUS8 [peroxisome] + pmet_HMR_7648 [endoplasmic reticulum] → estradiol-17beta 3-glucuronide [endoplasmic reticulum] + UDP [endoplasmic reticulum]. (No4), no gene assigned.
- 2.01733e-07 prot_P06133 [peroxisome] + pmet_HMR_7648 [endoplasmic reticulum] → estradiol-17beta 3-glucuronide [endoplasmic reticulum] + UDP [endoplasmic reticulum]. (No5), no gene assigned.
- 2.01733e-07 prot_P19224 [peroxisome] + pmet_HMR_7648 [endoplasmic reticulum] → estradiol-17beta 3-glucuronide [endoplasmic reticulum] + UDP [endoplasmic reticulum]. (No6), no gene assigned.
- 2.01733e-07 prot_Q3SY77 [peroxisome] + pmet_HMR_7648 [endoplasmic reticulum] → estradiol-17beta 3-glucuronide [endoplasmic reticulum] + UDP [endoplasmic reticulum]. (No7), no gene assigned.
- 2.01733e-07 prot_P16662 [peroxisome] + pmet_HMR_7648 [endoplasmic reticulum] → estradiol-17beta 3-glucuronide [endoplasmic reticulum] + UDP [endoplasmic reticulum]. (No8), no gene assigned.
- 2.01733e-07 prot_Q9Y4X1 [peroxisome] + pmet_HMR_7648 [endoplasmic reticulum] → estradiol-17beta 3-glucuronide [endoplasmic reticulum] + UDP [endoplasmic reticulum]. (No9), no gene assigned.
- 2.01733e-07 prot_P54855 [peroxisome] + pmet_HMR_7648 [endoplasmic reticulum] → estradiol-17beta 3-glucuronide [endoplasmic reticulum] + UDP [endoplasmic reticulum]. (No10), no gene assigned.
- 2.01733e-07 prot_O75795 [peroxisome] + pmet_HMR_7648 [endoplasmic reticulum] → estradiol-17beta 3-glucuronide [endoplasmic reticulum] + UDP [endoplasmic reticulum]. (No11), no gene assigned.
- 2.01733e-07 prot_O75310 [peroxisome] + pmet_HMR_7648 [endoplasmic reticulum] → estradiol-17beta 3-glucuronide [endoplasmic reticulum] + UDP [endoplasmic reticulum]. (No12), no gene assigned.
- 2.01733e-07 prot_P35504 [peroxisome] + pmet_HMR_7648 [endoplasmic reticulum] → estradiol-17beta 3-glucuronide [endoplasmic reticulum] + UDP [endoplasmic reticulum]. (No13), no gene assigned.
- 2.01733e-07 prot_O60656 [peroxisome] + pmet_HMR_7648 [endoplasmic reticulum] → estradiol-17beta 3-glucuronide [endoplasmic reticulum] + UDP [endoplasmic reticulum]. (No14), no gene assigned.
- 2.01733e-07 prot_P22309 [peroxisome] + pmet_HMR_7648 [endoplasmic reticulum] → estradiol-17beta 3-glucuronide [endoplasmic reticulum] + UDP [endoplasmic reticulum]. (No15), no gene assigned.
- 2.01733e-07 prot_Q9HAW9 [peroxisome] + pmet_HMR_7648 [endoplasmic reticulum] → estradiol-17beta 3-glucuronide [endoplasmic reticulum] + UDP [endoplasmic reticulum]. (No16), no gene assigned.
- 2.01733e-07 prot_Q9HAW8 [peroxisome] + pmet_HMR_7648 [endoplasmic reticulum] → estradiol-17beta 3-glucuronide [endoplasmic reticulum] + UDP [endoplasmic reticulum]. (No17), no gene assigned.
- 2.01733e-07 prot_P35503 [peroxisome] + pmet_HMR_7648 [endoplasmic reticulum] → estradiol-17beta 3-glucuronide [endoplasmic reticulum] + UDP [endoplasmic reticulum]. (No18), no gene assigned.
- 2.01733e-07 prot_Q9HAW7 [peroxisome] + pmet_HMR_7648 [endoplasmic reticulum] → estradiol-17beta 3-glucuronide [endoplasmic reticulum] + UDP [endoplasmic reticulum]. (No19), no gene assigned.
- 2.01733e-07 prot_P22310 [peroxisome] + pmet_HMR_7648 [endoplasmic reticulum] → estradiol-17beta 3-glucuronide [endoplasmic reticulum] + UDP [endoplasmic reticulum]. (No20), no gene assigned.
- 5.68053e-08 prot_P14060 [peroxisome] + pmet_HMR_7930 [cytosol] → H+ [cytosol] + NADH [cytosol] + progesterone [cytosol]. (No1), no gene assigned.
- H+ [cytosol] + NADPH [cytosol] + O2 [cytosol] + progesterone [cytosol] + 6.94444e-05 prot_P08686 [peroxisome] → 11-deoxycorticosterone [cytosol] + H2O [cytosol] + NADP+ [cytosol]. (No1), no gene assigned.
- H+ [cytosol] + NADPH [cytosol] + progesterone [cytosol] + 0.000474834 prot_Q04828 [peroxisome] → 20alpha-hydroxy-4-pregnen-3-one [cytosol] + NADP+ [cytosol]. (No1), no gene assigned.
- H+ [cytosol] + NADPH [cytosol] + O2 [cytosol] + progesterone [cytosol] + 6.94444e-05 prot_P05093 [peroxisome] → 17alpha-hydroxyprogesterone [cytosol] + H2O [cytosol] + NADP+ [cytosol]. (No1), no gene assigned.
- 17alpha-hydroxyprogesterone [cytosol] + H+ [cytosol] + NADPH [cytosol] + O2 [cytosol] + 6.94444e-05 prot_P08686 [peroxisome] → 11-deoxycortisol [cytosol] + H2O [cytosol] + NADP+ [cytosol]. (No1), no gene assigned.
- 5.68053e-08 prot_P26439 [peroxisome] + pmet_HMR_7930 [cytosol] → H+ [cytosol] + NADH [cytosol] + progesterone [cytosol]. (No2), no gene assigned.
- 5.68053e-08 prot_P14060 [peroxisome] + pmet_HMR_7931 [endoplasmic reticulum] → H+ [endoplasmic reticulum] + NADH [endoplasmic reticulum] + progesterone [endoplasmic reticulum]. (No1), no gene assigned.
- H+ [endoplasmic reticulum] + NADPH [endoplasmic reticulum] + O2 [endoplasmic reticulum] + progesterone [endoplasmic reticulum] + 6.94444e-05 prot_P08686 [peroxisome] → 11-deoxycorticosterone [endoplasmic reticulum] + H2O [endoplasmic reticulum] + NADP+ [endoplasmic reticulum]. (No1), no gene assigned.
- H+ [endoplasmic reticulum] + NADPH [endoplasmic reticulum] + O2 [endoplasmic reticulum] + progesterone [endoplasmic reticulum] + 6.94444e-05 prot_P05093 [peroxisome] → 17alpha-hydroxyprogesterone [endoplasmic reticulum] + H2O [endoplasmic reticulum] + NADP+ [endoplasmic reticulum]. (No1), no gene assigned.
- 17alpha-hydroxyprogesterone [endoplasmic reticulum] + H+ [endoplasmic reticulum] + NADPH [endoplasmic reticulum] + O2 [endoplasmic reticulum] + 6.94444e-05 prot_P08686 [peroxisome] → 11-deoxycortisol [endoplasmic reticulum] + H2O [endoplasmic reticulum] + NADP+ [endoplasmic reticulum]. (No1), no gene assigned.
- 5.68053e-08 prot_P26439 [peroxisome] + pmet_HMR_7931 [endoplasmic reticulum] → H+ [endoplasmic reticulum] + NADH [endoplasmic reticulum] + progesterone [endoplasmic reticulum]. (No2), no gene assigned.
- 11-deoxycorticosterone [mitochondria] + H+ [mitochondria] + NADPH [mitochondria] + 2 O2 [mitochondria] + 0.000187688 prot_P19099 [peroxisome] → aldosterone [mitochondria] + 2 H2O [mitochondria] + NADP+ [mitochondria]. (No1), no gene assigned.
- 5.68053e-08 prot_P14060 [peroxisome] + pmet_HMR_7939 [endoplasmic reticulum] → 17alpha-hydroxyprogesterone [endoplasmic reticulum] + H+ [endoplasmic reticulum] + NADH [endoplasmic reticulum]. (No1), no gene assigned.
- 5.68053e-08 prot_P26439 [peroxisome] + pmet_HMR_7939 [endoplasmic reticulum] → 17alpha-hydroxyprogesterone [endoplasmic reticulum] + H+ [endoplasmic reticulum] + NADH [endoplasmic reticulum]. (No2), no gene assigned.
- 6.94444e-05 prot_Q9HB55 [peroxisome] + pmet_HMR_7940 [endoplasmic reticulum] → estrone [endoplasmic reticulum] + formate [endoplasmic reticulum] + 2 H2O [endoplasmic reticulum] + NADP+ [endoplasmic reticulum]. (No1), no gene assigned.
- estrone [endoplasmic reticulum] + H+ [cytosol] + NADPH [endoplasmic reticulum] → pmet_HMR_2041 [endoplasmic reticulum]. (arm), no gene assigned.
- 4.78927e-05 prot_O14756 [peroxisome] + pmet_HMR_2041 [endoplasmic reticulum] → estradiol-17beta [endoplasmic reticulum] + NADP+ [endoplasmic reticulum]. (No1), no gene assigned.
- estradiol-17beta [endoplasmic reticulum] + H+ [endoplasmic reticulum] + NADPH [endoplasmic reticulum] + O2 [endoplasmic reticulum] + 2.89352e-06 prot_P08684 [peroxisome] → 4-hydroxy-17beta-estradiol [endoplasmic reticulum] + H2O [endoplasmic reticulum] + NADP+ [endoplasmic reticulum]. (No1), no gene assigned.
- 0.00187688 prot_P37059 [peroxisome] + pmet_HMR_2041 [endoplasmic reticulum] → estradiol-17beta [endoplasmic reticulum] + NADP+ [endoplasmic reticulum]. (No2), no gene assigned.
- 4.78927e-05 prot_P14061 [peroxisome] + pmet_HMR_2041 [endoplasmic reticulum] → estradiol-17beta [endoplasmic reticulum] + NADP+ [endoplasmic reticulum]. (No3), no gene assigned.
- 0.00187688 prot_Q92506 [peroxisome] + pmet_HMR_2041 [endoplasmic reticulum] → estradiol-17beta [endoplasmic reticulum] + NADP+ [endoplasmic reticulum]. (No4), no gene assigned.
- 4.78927e-05 prot_P56937 [peroxisome] + pmet_HMR_2041 [endoplasmic reticulum] → estradiol-17beta [endoplasmic reticulum] + NADP+ [endoplasmic reticulum]. (No5), no gene assigned.
- 4.78927e-05 prot_Q53GQ0 [peroxisome] + pmet_HMR_2041 [endoplasmic reticulum] → estradiol-17beta [endoplasmic reticulum] + NADP+ [endoplasmic reticulum]. (No6), no gene assigned.
- 4.78927e-05 prot_Q8NBQ5 [peroxisome] + pmet_HMR_2041 [endoplasmic reticulum] → estradiol-17beta [endoplasmic reticulum] + NADP+ [endoplasmic reticulum]. (No7), no gene assigned.
- estrone [endoplasmic reticulum] + H+ [endoplasmic reticulum] + NADPH [endoplasmic reticulum] + O2 [endoplasmic reticulum] + 2.89352e-06 prot_P08684 [peroxisome] → 4-hydroxyestrone [endoplasmic reticulum] + H2O [endoplasmic reticulum] + NADP+ [endoplasmic reticulum]. (No1), no gene assigned.
- estrone [endoplasmic reticulum] + H+ [endoplasmic reticulum] + NADPH [endoplasmic reticulum] + O2 [endoplasmic reticulum] + 2.89352e-06 prot_P08684 [peroxisome] → 2-hydroxyestrone [endoplasmic reticulum] + H2O [endoplasmic reticulum] + NADP+ [endoplasmic reticulum]. (No1), no gene assigned.
- 6.94444e-05 prot_P10635 [peroxisome] + pmet_HMR_7940 [endoplasmic reticulum] → estrone [endoplasmic reticulum] + formate [endoplasmic reticulum] + 2 H2O [endoplasmic reticulum] + NADP+ [endoplasmic reticulum]. (No2), no gene assigned.
- 6.94444e-05 prot_P20815 [peroxisome] + pmet_HMR_7940 [endoplasmic reticulum] → estrone [endoplasmic reticulum] + formate [endoplasmic reticulum] + 2 H2O [endoplasmic reticulum] + NADP+ [endoplasmic reticulum]. (No3), no gene assigned.
- 6.94444e-05 prot_P33260 [peroxisome] + pmet_HMR_7940 [endoplasmic reticulum] → estrone [endoplasmic reticulum] + formate [endoplasmic reticulum] + 2 H2O [endoplasmic reticulum] + NADP+ [endoplasmic reticulum]. (No4), no gene assigned.
- 2.89352e-06 prot_P05181 [peroxisome] + pmet_HMR_7940 [endoplasmic reticulum] → estrone [endoplasmic reticulum] + formate [endoplasmic reticulum] + 2 H2O [endoplasmic reticulum] + NADP+ [endoplasmic reticulum]. (No5), no gene assigned.
- 6.94444e-05 prot_P51589 [peroxisome] + pmet_HMR_7940 [endoplasmic reticulum] → estrone [endoplasmic reticulum] + formate [endoplasmic reticulum] + 2 H2O [endoplasmic reticulum] + NADP+ [endoplasmic reticulum]. (No6), no gene assigned.
- 3.53564e-06 prot_P11511 [peroxisome] + pmet_HMR_7940 [endoplasmic reticulum] → estrone [endoplasmic reticulum] + formate [endoplasmic reticulum] + 2 H2O [endoplasmic reticulum] + NADP+ [endoplasmic reticulum]. (No7), no gene assigned.
- 6.94444e-05 prot_Q16678 [peroxisome] + pmet_HMR_7940 [endoplasmic reticulum] → estrone [endoplasmic reticulum] + formate [endoplasmic reticulum] + 2 H2O [endoplasmic reticulum] + NADP+ [endoplasmic reticulum]. (No8), no gene assigned.
- 4.77563e-08 prot_P11712 [peroxisome] + pmet_HMR_7940 [endoplasmic reticulum] → estrone [endoplasmic reticulum] + formate [endoplasmic reticulum] + 2 H2O [endoplasmic reticulum] + NADP+ [endoplasmic reticulum]. (No9), no gene assigned.
- 6.94444e-05 prot_P10632 [peroxisome] + pmet_HMR_7940 [endoplasmic reticulum] → estrone [endoplasmic reticulum] + formate [endoplasmic reticulum] + 2 H2O [endoplasmic reticulum] + NADP+ [endoplasmic reticulum]. (No10), no gene assigned.
- 6.94444e-05 prot_P04798 [peroxisome] + pmet_HMR_7940 [endoplasmic reticulum] → estrone [endoplasmic reticulum] + formate [endoplasmic reticulum] + 2 H2O [endoplasmic reticulum] + NADP+ [endoplasmic reticulum]. (No11), no gene assigned.
- 6.94444e-05 prot_P05177 [peroxisome] + pmet_HMR_7940 [endoplasmic reticulum] → estrone [endoplasmic reticulum] + formate [endoplasmic reticulum] + 2 H2O [endoplasmic reticulum] + NADP+ [endoplasmic reticulum]. (No12), no gene assigned.
- 6.94444e-05 prot_P13584 [peroxisome] + pmet_HMR_7940 [endoplasmic reticulum] → estrone [endoplasmic reticulum] + formate [endoplasmic reticulum] + 2 H2O [endoplasmic reticulum] + NADP+ [endoplasmic reticulum]. (No13), no gene assigned.
- 6.94444e-05 prot_Q7Z449 [peroxisome] + pmet_HMR_7940 [endoplasmic reticulum] → estrone [endoplasmic reticulum] + formate [endoplasmic reticulum] + 2 H2O [endoplasmic reticulum] + NADP+ [endoplasmic reticulum]. (No14), no gene assigned.
- 2.89352e-06 prot_P08684 [peroxisome] + pmet_HMR_7940 [endoplasmic reticulum] → estrone [endoplasmic reticulum] + formate [endoplasmic reticulum] + 2 H2O [endoplasmic reticulum] + NADP+ [endoplasmic reticulum]. (No15), no gene assigned.
- 6.94444e-05 prot_P24462 [peroxisome] + pmet_HMR_7940 [endoplasmic reticulum] → estrone [endoplasmic reticulum] + formate [endoplasmic reticulum] + 2 H2O [endoplasmic reticulum] + NADP+ [endoplasmic reticulum]. (No16), no gene assigned.
- 6.94444e-05 prot_Q96SQ9 [peroxisome] + pmet_HMR_7940 [endoplasmic reticulum] → estrone [endoplasmic reticulum] + formate [endoplasmic reticulum] + 2 H2O [endoplasmic reticulum] + NADP+ [endoplasmic reticulum]. (No17), no gene assigned.
- 2.89352e-06 prot_Q9HBI6 [peroxisome] + pmet_HMR_7940 [endoplasmic reticulum] → estrone [endoplasmic reticulum] + formate [endoplasmic reticulum] + 2 H2O [endoplasmic reticulum] + NADP+ [endoplasmic reticulum]. (No18), no gene assigned.
- 6.94444e-05 prot_Q86W10 [peroxisome] + pmet_HMR_7940 [endoplasmic reticulum] → estrone [endoplasmic reticulum] + formate [endoplasmic reticulum] + 2 H2O [endoplasmic reticulum] + NADP+ [endoplasmic reticulum]. (No19), no gene assigned.
- 6.94444e-05 prot_Q9HCS2 [peroxisome] + pmet_HMR_7940 [endoplasmic reticulum] → estrone [endoplasmic reticulum] + formate [endoplasmic reticulum] + 2 H2O [endoplasmic reticulum] + NADP+ [endoplasmic reticulum]. (No20), no gene assigned.
- 6.94444e-05 prot_Q8N118 [peroxisome] + pmet_HMR_7940 [endoplasmic reticulum] → estrone [endoplasmic reticulum] + formate [endoplasmic reticulum] + 2 H2O [endoplasmic reticulum] + NADP+ [endoplasmic reticulum]. (No21), no gene assigned.
- 6.94444e-05 prot_P98187 [peroxisome] + pmet_HMR_7940 [endoplasmic reticulum] → estrone [endoplasmic reticulum] + formate [endoplasmic reticulum] + 2 H2O [endoplasmic reticulum] + NADP+ [endoplasmic reticulum]. (No22), no gene assigned.
- 2.89352e-06 prot_P20813 [peroxisome] + pmet_HMR_7940 [endoplasmic reticulum] → estrone [endoplasmic reticulum] + formate [endoplasmic reticulum] + 2 H2O [endoplasmic reticulum] + NADP+ [endoplasmic reticulum]. (No23), no gene assigned.
- 6.94444e-05 prot_P24903 [peroxisome] + pmet_HMR_7940 [endoplasmic reticulum] → estrone [endoplasmic reticulum] + formate [endoplasmic reticulum] + 2 H2O [endoplasmic reticulum] + NADP+ [endoplasmic reticulum]. (No24), no gene assigned.
- 6.94444e-05 prot_Q16696 [peroxisome] + pmet_HMR_7940 [endoplasmic reticulum] → estrone [endoplasmic reticulum] + formate [endoplasmic reticulum] + 2 H2O [endoplasmic reticulum] + NADP+ [endoplasmic reticulum]. (No25), no gene assigned.
- 6.94444e-05 prot_P20853 [peroxisome] + pmet_HMR_7940 [endoplasmic reticulum] → estrone [endoplasmic reticulum] + formate [endoplasmic reticulum] + 2 H2O [endoplasmic reticulum] + NADP+ [endoplasmic reticulum]. (No26), no gene assigned.
- 2.89352e-06 prot_P11509 [peroxisome] + pmet_HMR_7940 [endoplasmic reticulum] → estrone [endoplasmic reticulum] + formate [endoplasmic reticulum] + 2 H2O [endoplasmic reticulum] + NADP+ [endoplasmic reticulum]. (No27), no gene assigned.
- 6.94444e-05 prot_Q9HB55 [peroxisome] + pmet_HMR_7941 [endoplasmic reticulum] → estradiol-17beta [endoplasmic reticulum] + formate [endoplasmic reticulum] + 2 H2O [endoplasmic reticulum] + NADP+ [endoplasmic reticulum]. (No1), no gene assigned.
- 6.94444e-05 prot_P10635 [peroxisome] + pmet_HMR_7941 [endoplasmic reticulum] → estradiol-17beta [endoplasmic reticulum] + formate [endoplasmic reticulum] + 2 H2O [endoplasmic reticulum] + NADP+ [endoplasmic reticulum]. (No2), no gene assigned.
- 6.94444e-05 prot_P20815 [peroxisome] + pmet_HMR_7941 [endoplasmic reticulum] → estradiol-17beta [endoplasmic reticulum] + formate [endoplasmic reticulum] + 2 H2O [endoplasmic reticulum] + NADP+ [endoplasmic reticulum]. (No3), no gene assigned.
- 6.94444e-05 prot_P33260 [peroxisome] + pmet_HMR_7941 [endoplasmic reticulum] → estradiol-17beta [endoplasmic reticulum] + formate [endoplasmic reticulum] + 2 H2O [endoplasmic reticulum] + NADP+ [endoplasmic reticulum]. (No4), no gene assigned.
- 2.89352e-06 prot_P05181 [peroxisome] + pmet_HMR_7941 [endoplasmic reticulum] → estradiol-17beta [endoplasmic reticulum] + formate [endoplasmic reticulum] + 2 H2O [endoplasmic reticulum] + NADP+ [endoplasmic reticulum]. (No5), no gene assigned.
- 6.94444e-05 prot_P51589 [peroxisome] + pmet_HMR_7941 [endoplasmic reticulum] → estradiol-17beta [endoplasmic reticulum] + formate [endoplasmic reticulum] + 2 H2O [endoplasmic reticulum] + NADP+ [endoplasmic reticulum]. (No6), no gene assigned.
- 3.53564e-06 prot_P11511 [peroxisome] + pmet_HMR_7941 [endoplasmic reticulum] → estradiol-17beta [endoplasmic reticulum] + formate [endoplasmic reticulum] + 2 H2O [endoplasmic reticulum] + NADP+ [endoplasmic reticulum]. (No7), no gene assigned.
- 6.94444e-05 prot_Q16678 [peroxisome] + pmet_HMR_7941 [endoplasmic reticulum] → estradiol-17beta [endoplasmic reticulum] + formate [endoplasmic reticulum] + 2 H2O [endoplasmic reticulum] + NADP+ [endoplasmic reticulum]. (No8), no gene assigned.
- 4.77563e-08 prot_P11712 [peroxisome] + pmet_HMR_7941 [endoplasmic reticulum] → estradiol-17beta [endoplasmic reticulum] + formate [endoplasmic reticulum] + 2 H2O [endoplasmic reticulum] + NADP+ [endoplasmic reticulum]. (No9), no gene assigned.
- 6.94444e-05 prot_P10632 [peroxisome] + pmet_HMR_7941 [endoplasmic reticulum] → estradiol-17beta [endoplasmic reticulum] + formate [endoplasmic reticulum] + 2 H2O [endoplasmic reticulum] + NADP+ [endoplasmic reticulum]. (No10), no gene assigned.
- 6.94444e-05 prot_P04798 [peroxisome] + pmet_HMR_7941 [endoplasmic reticulum] → estradiol-17beta [endoplasmic reticulum] + formate [endoplasmic reticulum] + 2 H2O [endoplasmic reticulum] + NADP+ [endoplasmic reticulum]. (No11), no gene assigned.
- 6.94444e-05 prot_P05177 [peroxisome] + pmet_HMR_7941 [endoplasmic reticulum] → estradiol-17beta [endoplasmic reticulum] + formate [endoplasmic reticulum] + 2 H2O [endoplasmic reticulum] + NADP+ [endoplasmic reticulum]. (No12), no gene assigned.
- 6.94444e-05 prot_P13584 [peroxisome] + pmet_HMR_7941 [endoplasmic reticulum] → estradiol-17beta [endoplasmic reticulum] + formate [endoplasmic reticulum] + 2 H2O [endoplasmic reticulum] + NADP+ [endoplasmic reticulum]. (No13), no gene assigned.
- 6.94444e-05 prot_Q7Z449 [peroxisome] + pmet_HMR_7941 [endoplasmic reticulum] → estradiol-17beta [endoplasmic reticulum] + formate [endoplasmic reticulum] + 2 H2O [endoplasmic reticulum] + NADP+ [endoplasmic reticulum]. (No14), no gene assigned.
- 2.89352e-06 prot_P08684 [peroxisome] + pmet_HMR_7941 [endoplasmic reticulum] → estradiol-17beta [endoplasmic reticulum] + formate [endoplasmic reticulum] + 2 H2O [endoplasmic reticulum] + NADP+ [endoplasmic reticulum]. (No15), no gene assigned.
- 6.94444e-05 prot_P24462 [peroxisome] + pmet_HMR_7941 [endoplasmic reticulum] → estradiol-17beta [endoplasmic reticulum] + formate [endoplasmic reticulum] + 2 H2O [endoplasmic reticulum] + NADP+ [endoplasmic reticulum]. (No16), no gene assigned.
- 6.94444e-05 prot_Q96SQ9 [peroxisome] + pmet_HMR_7941 [endoplasmic reticulum] → estradiol-17beta [endoplasmic reticulum] + formate [endoplasmic reticulum] + 2 H2O [endoplasmic reticulum] + NADP+ [endoplasmic reticulum]. (No17), no gene assigned.
- 2.89352e-06 prot_Q9HBI6 [peroxisome] + pmet_HMR_7941 [endoplasmic reticulum] → estradiol-17beta [endoplasmic reticulum] + formate [endoplasmic reticulum] + 2 H2O [endoplasmic reticulum] + NADP+ [endoplasmic reticulum]. (No18), no gene assigned.
- 6.94444e-05 prot_Q86W10 [peroxisome] + pmet_HMR_7941 [endoplasmic reticulum] → estradiol-17beta [endoplasmic reticulum] + formate [endoplasmic reticulum] + 2 H2O [endoplasmic reticulum] + NADP+ [endoplasmic reticulum]. (No19), no gene assigned.
- 6.94444e-05 prot_Q9HCS2 [peroxisome] + pmet_HMR_7941 [endoplasmic reticulum] → estradiol-17beta [endoplasmic reticulum] + formate [endoplasmic reticulum] + 2 H2O [endoplasmic reticulum] + NADP+ [endoplasmic reticulum]. (No20), no gene assigned.
- 6.94444e-05 prot_Q8N118 [peroxisome] + pmet_HMR_7941 [endoplasmic reticulum] → estradiol-17beta [endoplasmic reticulum] + formate [endoplasmic reticulum] + 2 H2O [endoplasmic reticulum] + NADP+ [endoplasmic reticulum]. (No21), no gene assigned.
- 6.94444e-05 prot_P98187 [peroxisome] + pmet_HMR_7941 [endoplasmic reticulum] → estradiol-17beta [endoplasmic reticulum] + formate [endoplasmic reticulum] + 2 H2O [endoplasmic reticulum] + NADP+ [endoplasmic reticulum]. (No22), no gene assigned.
- 2.89352e-06 prot_P20813 [peroxisome] + pmet_HMR_7941 [endoplasmic reticulum] → estradiol-17beta [endoplasmic reticulum] + formate [endoplasmic reticulum] + 2 H2O [endoplasmic reticulum] + NADP+ [endoplasmic reticulum]. (No23), no gene assigned.
- 6.94444e-05 prot_P24903 [peroxisome] + pmet_HMR_7941 [endoplasmic reticulum] → estradiol-17beta [endoplasmic reticulum] + formate [endoplasmic reticulum] + 2 H2O [endoplasmic reticulum] + NADP+ [endoplasmic reticulum]. (No24), no gene assigned.
- 6.94444e-05 prot_Q16696 [peroxisome] + pmet_HMR_7941 [endoplasmic reticulum] → estradiol-17beta [endoplasmic reticulum] + formate [endoplasmic reticulum] + 2 H2O [endoplasmic reticulum] + NADP+ [endoplasmic reticulum]. (No25), no gene assigned.
- 6.94444e-05 prot_P20853 [peroxisome] + pmet_HMR_7941 [endoplasmic reticulum] → estradiol-17beta [endoplasmic reticulum] + formate [endoplasmic reticulum] + 2 H2O [endoplasmic reticulum] + NADP+ [endoplasmic reticulum]. (No26), no gene assigned.
- 2.89352e-06 prot_P11509 [peroxisome] + pmet_HMR_7941 [endoplasmic reticulum] → estradiol-17beta [endoplasmic reticulum] + formate [endoplasmic reticulum] + 2 H2O [endoplasmic reticulum] + NADP+ [endoplasmic reticulum]. (No27), no gene assigned.
- estrone 3-sulfate [endoplasmic reticulum] + H2O [endoplasmic reticulum] + 4.28669e-05 prot_P08842 [peroxisome] → estrone [endoplasmic reticulum] + sulfate [endoplasmic reticulum]. (No1), no gene assigned.
- H2O [endoplasmic reticulum] + pregnenolone sulfate [endoplasmic reticulum] + 4.28669e-05 prot_P08842 [peroxisome] → pregnenolone [endoplasmic reticulum] + sulfate [endoplasmic reticulum]. (No1), no gene assigned.
- H+ [endoplasmic reticulum] + NADPH [endoplasmic reticulum] + O2 [endoplasmic reticulum] + pregnenolone [endoplasmic reticulum] + 6.94444e-05 prot_P05093 [peroxisome] → 17alpha-hydroxypregnenolone [endoplasmic reticulum] + H2O [endoplasmic reticulum] + NADP+ [endoplasmic reticulum]. (No1), no gene assigned.
- cholesterol-sulfate [endoplasmic reticulum] + H2O [endoplasmic reticulum] + 4.28669e-05 prot_P08842 [peroxisome] → cholesterol [endoplasmic reticulum] + sulfate [endoplasmic reticulum]. (No1), no gene assigned.
- cholesterol [endoplasmic reticulum] + H+ [endoplasmic reticulum] + NADPH [endoplasmic reticulum] + O2 [endoplasmic reticulum] + 0.00231481 prot_P22680 [peroxisome] → 7alpha-hydroxycholesterol [endoplasmic reticulum] + H2O [endoplasmic reticulum] + NADP+ [endoplasmic reticulum]. (No1), no gene assigned.
- 7alpha-hydroxycholesterol [endoplasmic reticulum] + NAD+ [endoplasmic reticulum] + 0.000972668 prot_Q9H2F3 [peroxisome] → 7alpha-hydroxycholest-4-en-3-one [endoplasmic reticulum] + H+ [endoplasmic reticulum] + NADH [endoplasmic reticulum]. (No1), no gene assigned.
- 7alpha-hydroxycholest-4-en-3-one [endoplasmic reticulum] + H+ [endoplasmic reticulum] + NADPH [endoplasmic reticulum] + O2 [endoplasmic reticulum] + 0.000462218 prot_Q9UNU6 [peroxisome] → 7alpha,12alpha-dihydroxycholest-4-en-3-one [endoplasmic reticulum] + H2O [endoplasmic reticulum] + NADP+ [endoplasmic reticulum]. (No1), no gene assigned.
- 7alpha-hydroxycholest-4-en-3-one [endoplasmic reticulum] + H+ [endoplasmic reticulum] + NADH [endoplasmic reticulum] + O2 [endoplasmic reticulum] + 0.000462218 prot_Q9UNU6 [peroxisome] → 7alpha,12alpha-dihydroxycholest-4-en-3-one [endoplasmic reticulum] + H2O [endoplasmic reticulum] + NAD+ [endoplasmic reticulum]. (No1), no gene assigned.
- 7alpha-hydroxycholesterol [endoplasmic reticulum] + NADP+ [endoplasmic reticulum] + 0.000972668 prot_Q9H2F3 [peroxisome] → 7alpha-hydroxycholest-4-en-3-one [endoplasmic reticulum] + H+ [endoplasmic reticulum] + NADPH [endoplasmic reticulum]. (No1), no gene assigned.
- cholesterol [endoplasmic reticulum] + H+ [endoplasmic reticulum] + NADPH [endoplasmic reticulum] + O2 [endoplasmic reticulum] + 4.77563e-08 prot_O95992 [peroxisome] → 25-hydroxycholesterol [endoplasmic reticulum] + H2O [endoplasmic reticulum] + NADP+ [endoplasmic reticulum]. (No1), no gene assigned.
- 25-hydroxycholesterol [endoplasmic reticulum] + H+ [endoplasmic reticulum] + NADPH [endoplasmic reticulum] + O2 [endoplasmic reticulum] + 0.00841751 prot_O75881 [peroxisome] → cholest-5-ene-3beta,7alpha,25-triol [endoplasmic reticulum] + H2O [endoplasmic reticulum] + NADP+ [endoplasmic reticulum]. (No1), no gene assigned.
- cholesterol [endoplasmic reticulum] + H+ [endoplasmic reticulum] + NADPH [endoplasmic reticulum] + O2 [endoplasmic reticulum] + 4.77563e-08 prot_O95992 [peroxisome] → 20-hydroxycholesterol [endoplasmic reticulum] + H2O [endoplasmic reticulum] + NADP+ [endoplasmic reticulum]. (No1), no gene assigned.
- cholesterol [endoplasmic reticulum] + H+ [endoplasmic reticulum] + NADPH [endoplasmic reticulum] + O2 [endoplasmic reticulum] + 4.77563e-08 prot_O95992 [peroxisome] → 26-hydroxycholesterol [endoplasmic reticulum] + H2O [endoplasmic reticulum] + NADP+ [endoplasmic reticulum]. (No1), no gene assigned.
- dehydroepiandrosterone sulfate [endoplasmic reticulum] + H2O [endoplasmic reticulum] + 4.28669e-05 prot_P08842 [peroxisome] → dehydroepiandrosterone [endoplasmic reticulum] + sulfate [endoplasmic reticulum]. (No1), no gene assigned.
- 5.68053e-08 prot_P14060 [peroxisome] + pmet_HMR_7954 [endoplasmic reticulum] → 4-androstene-3,17-dione [endoplasmic reticulum] + H+ [endoplasmic reticulum] + NADH [endoplasmic reticulum]. (No1), no gene assigned.
- 5.68053e-08 prot_P26439 [peroxisome] + pmet_HMR_7954 [endoplasmic reticulum] → 4-androstene-3,17-dione [endoplasmic reticulum] + H+ [endoplasmic reticulum] + NADH [endoplasmic reticulum]. (No2), no gene assigned.
- pmet_HMR_7955 [endoplasmic reticulum] + 0.00187688 prot_P37059 [peroxisome] → NAD+ [endoplasmic reticulum] + testosterone [endoplasmic reticulum]. (No1), no gene assigned.
- H+ [endoplasmic reticulum] + NADPH [endoplasmic reticulum] + O2 [endoplasmic reticulum] + testosterone [endoplasmic reticulum] + 6.94444e-05 prot_Q9HB55 [peroxisome] → 19-hydroxytestosterone [endoplasmic reticulum] + H2O [endoplasmic reticulum] + NADP+ [endoplasmic reticulum]. (No1), no gene assigned.
- H+ [endoplasmic reticulum] + NADPH [endoplasmic reticulum] + O2 [endoplasmic reticulum] + testosterone [endoplasmic reticulum] + 6.94444e-05 prot_P24462 [peroxisome] → 6beta-hydroxytestosterone [endoplasmic reticulum] + H2O [endoplasmic reticulum] + NADP+ [endoplasmic reticulum]. (No1), no gene assigned.
- 0.00187688 prot_Q92506 [peroxisome] + pmet_HMR_7955 [endoplasmic reticulum] → NAD+ [endoplasmic reticulum] + testosterone [endoplasmic reticulum]. (No2), no gene assigned.
- pmet_HMR_7955 [endoplasmic reticulum] + 4.78927e-05 prot_O14756 [peroxisome] → NAD+ [endoplasmic reticulum] + testosterone [endoplasmic reticulum]. (No3), no gene assigned.
- 2.01733e-07 prot_Q9BY64 [peroxisome] + pmet_HMR_7959 [endoplasmic reticulum] → testosterone glucuronide [endoplasmic reticulum] + UDP [endoplasmic reticulum]. (No1), no gene assigned.
- 2.01733e-07 prot_P16662 [peroxisome] + pmet_HMR_7959 [endoplasmic reticulum] → testosterone glucuronide [endoplasmic reticulum] + UDP [endoplasmic reticulum]. (No2), no gene assigned.
- 2.01733e-07 prot_O75795 [peroxisome] + pmet_HMR_7959 [endoplasmic reticulum] → testosterone glucuronide [endoplasmic reticulum] + UDP [endoplasmic reticulum]. (No3), no gene assigned.
- 2.01733e-07 prot_Q9HAW9 [peroxisome] + pmet_HMR_7959 [endoplasmic reticulum] → testosterone glucuronide [endoplasmic reticulum] + UDP [endoplasmic reticulum]. (No4), no gene assigned.
- 2.01733e-07 prot_Q9HAW8 [peroxisome] + pmet_HMR_7959 [endoplasmic reticulum] → testosterone glucuronide [endoplasmic reticulum] + UDP [endoplasmic reticulum]. (No5), no gene assigned.
- 2.01733e-07 prot_Q9HAW9 [peroxisome] + pmet_HMR_7962 [endoplasmic reticulum] → estrone-glucuronide [endoplasmic reticulum] + UDP [endoplasmic reticulum]. (No1), no gene assigned.
- 2.01733e-07 prot_Q9HAW8 [peroxisome] + pmet_HMR_7962 [endoplasmic reticulum] → estrone-glucuronide [endoplasmic reticulum] + UDP [endoplasmic reticulum]. (No2), no gene assigned.
- 2.01733e-07 prot_Q9BY64 [peroxisome] + pmet_HMR_7965 [endoplasmic reticulum] → androsterone-glucuronide [endoplasmic reticulum] + UDP [endoplasmic reticulum]. (No1), no gene assigned.
- 2.01733e-07 prot_P16662 [peroxisome] + pmet_HMR_7965 [endoplasmic reticulum] → androsterone-glucuronide [endoplasmic reticulum] + UDP [endoplasmic reticulum]. (No2), no gene assigned.
- 2.01733e-07 prot_O75795 [peroxisome] + pmet_HMR_7965 [endoplasmic reticulum] → androsterone-glucuronide [endoplasmic reticulum] + UDP [endoplasmic reticulum]. (No3), no gene assigned.
- 2.01733e-07 prot_Q9HAW9 [peroxisome] + pmet_HMR_7965 [endoplasmic reticulum] → androsterone-glucuronide [endoplasmic reticulum] + UDP [endoplasmic reticulum]. (No4), no gene assigned.
- 2.01733e-07 prot_Q9HAW8 [peroxisome] + pmet_HMR_7965 [endoplasmic reticulum] → androsterone-glucuronide [endoplasmic reticulum] + UDP [endoplasmic reticulum]. (No5), no gene assigned.
- 4.78927e-05 prot_O14756 [peroxisome] + pmet_HMR_7968 [endoplasmic reticulum] → estradiol-17beta [endoplasmic reticulum] + NAD+ [endoplasmic reticulum]. (No1), no gene assigned.
- 0.00187688 prot_P37059 [peroxisome] + pmet_HMR_7968 [endoplasmic reticulum] → estradiol-17beta [endoplasmic reticulum] + NAD+ [endoplasmic reticulum]. (No2), no gene assigned.
- pmet_HMR_7968 [endoplasmic reticulum] + 4.78927e-05 prot_P14061 [peroxisome] → estradiol-17beta [endoplasmic reticulum] + NAD+ [endoplasmic reticulum]. (No3), no gene assigned.
- 0.00187688 prot_Q92506 [peroxisome] + pmet_HMR_7968 [endoplasmic reticulum] → estradiol-17beta [endoplasmic reticulum] + NAD+ [endoplasmic reticulum]. (No4), no gene assigned.
- pmet_HMR_7968 [endoplasmic reticulum] + 4.78927e-05 prot_P56937 [peroxisome] → estradiol-17beta [endoplasmic reticulum] + NAD+ [endoplasmic reticulum]. (No5), no gene assigned.
- 4.78927e-05 prot_Q53GQ0 [peroxisome] + pmet_HMR_7968 [endoplasmic reticulum] → estradiol-17beta [endoplasmic reticulum] + NAD+ [endoplasmic reticulum]. (No6), no gene assigned.
- 4.78927e-05 prot_Q8NBQ5 [peroxisome] + pmet_HMR_7968 [endoplasmic reticulum] → estradiol-17beta [endoplasmic reticulum] + NAD+ [endoplasmic reticulum]. (No7), no gene assigned.
- 5.68053e-08 prot_P14060 [peroxisome] + pmet_HMR_7971 [endoplasmic reticulum] → 5alpha-androstane-3,17-dione [endoplasmic reticulum] + H2O [endoplasmic reticulum] + NAD+ [endoplasmic reticulum]. (No1), no gene assigned.
- 5.68053e-08 prot_P26439 [peroxisome] + pmet_HMR_7971 [endoplasmic reticulum] → 5alpha-androstane-3,17-dione [endoplasmic reticulum] + H2O [endoplasmic reticulum] + NAD+ [endoplasmic reticulum]. (No2), no gene assigned.
- 5.68053e-08 prot_P14060 [peroxisome] + pmet_HMR_7972 [endoplasmic reticulum] → 5alpha-androstane-3,17-dione [endoplasmic reticulum] + H2O [endoplasmic reticulum] + NADP+ [endoplasmic reticulum]. (No1), no gene assigned.
- 5.68053e-08 prot_P26439 [peroxisome] + pmet_HMR_7972 [endoplasmic reticulum] → 5alpha-androstane-3,17-dione [endoplasmic reticulum] + H2O [endoplasmic reticulum] + NADP+ [endoplasmic reticulum]. (No2), no gene assigned.
- 5.68053e-08 prot_P14060 [peroxisome] + pmet_HMR_7973 [cytosol] → 17alpha-hydroxyprogesterone [cytosol] + H+ [cytosol] + NADH [cytosol]. (No1), no gene assigned.
- 5.68053e-08 prot_P26439 [peroxisome] + pmet_HMR_7973 [cytosol] → 17alpha-hydroxyprogesterone [cytosol] + H+ [cytosol] + NADH [cytosol]. (No2), no gene assigned.
- 2.01733e-07 prot_Q9HAW9 [peroxisome] + pmet_HMR_7980 [endoplasmic reticulum] → etiocholan-3alpha-ol-17-one 3-glucuronide [endoplasmic reticulum] + UDP [endoplasmic reticulum]. (No1), no gene assigned.
- 2.01733e-07 prot_Q9HAW8 [peroxisome] + pmet_HMR_7980 [endoplasmic reticulum] → etiocholan-3alpha-ol-17-one 3-glucuronide [endoplasmic reticulum] + UDP [endoplasmic reticulum]. (No2), no gene assigned.
- 2.01733e-07 prot_Q9BY64 [peroxisome] + pmet_HMR_7984 [endoplasmic reticulum] → 16-glucuronide-estriol [endoplasmic reticulum] + UDP [endoplasmic reticulum]. (No1), no gene assigned.
- 2.01733e-07 prot_P06133 [peroxisome] + pmet_HMR_7984 [endoplasmic reticulum] → 16-glucuronide-estriol [endoplasmic reticulum] + UDP [endoplasmic reticulum]. (No2), no gene assigned.
- 2.01733e-07 prot_Q9HAW9 [peroxisome] + pmet_HMR_7984 [endoplasmic reticulum] → 16-glucuronide-estriol [endoplasmic reticulum] + UDP [endoplasmic reticulum]. (No3), no gene assigned.
- 2.01733e-07 prot_Q9HAW8 [peroxisome] + pmet_HMR_7984 [endoplasmic reticulum] → 16-glucuronide-estriol [endoplasmic reticulum] + UDP [endoplasmic reticulum]. (No4), no gene assigned.
- 2.01733e-07 prot_Q9BY64 [peroxisome] + pmet_HMR_7987 [endoplasmic reticulum] → 5alpha-dihydrotestosterone-glucuronide [endoplasmic reticulum] + UDP [endoplasmic reticulum]. (No1), no gene assigned.
- 2.01733e-07 prot_P06133 [peroxisome] + pmet_HMR_7987 [endoplasmic reticulum] → 5alpha-dihydrotestosterone-glucuronide [endoplasmic reticulum] + UDP [endoplasmic reticulum]. (No2), no gene assigned.
- 2.01733e-07 prot_Q9HAW9 [peroxisome] + pmet_HMR_7987 [endoplasmic reticulum] → 5alpha-dihydrotestosterone-glucuronide [endoplasmic reticulum] + UDP [endoplasmic reticulum]. (No3), no gene assigned.
- 2.01733e-07 prot_Q9HAW8 [peroxisome] + pmet_HMR_7987 [endoplasmic reticulum] → 5alpha-dihydrotestosterone-glucuronide [endoplasmic reticulum] + UDP [endoplasmic reticulum]. (No4), no gene assigned.
- 6.94444e-05 prot_P05093 [peroxisome] + pmet_HMR_1959 [cytosol] → acetate [cytosol] + dehydroepiandrosterone [cytosol] + H2O [cytosol] + NADP+ [cytosol]. (No1), no gene assigned.
- pmet_HMR_1959 [cytosol] + 0.0524109 prot_Q9BYV7 [peroxisome] → acetate [cytosol] + dehydroepiandrosterone [cytosol] + H2O [cytosol] + NADP+ [cytosol]. (No2), no gene assigned.
- 6.94444e-05 prot_P05093 [peroxisome] + pmet_HMR_1960 [endoplasmic reticulum] → acetate [endoplasmic reticulum] + dehydroepiandrosterone [endoplasmic reticulum] + H2O [endoplasmic reticulum] + NADP+ [endoplasmic reticulum]. (No1), no gene assigned.
- 0.0524109 prot_Q9BYV7 [peroxisome] + pmet_HMR_1960 [endoplasmic reticulum] → acetate [endoplasmic reticulum] + dehydroepiandrosterone [endoplasmic reticulum] + H2O [endoplasmic reticulum] + NADP+ [endoplasmic reticulum]. (No2), no gene assigned.
- 5.68053e-08 prot_P14060 [peroxisome] + pmet_HMR_1967 [cytosol] → 5-androstene-3,17-dione [cytosol] + H+ [cytosol] + NADH [cytosol]. (No1), no gene assigned.
- 5.68053e-08 prot_P26439 [peroxisome] + pmet_HMR_1967 [cytosol] → 5-androstene-3,17-dione [cytosol] + H+ [cytosol] + NADH [cytosol]. (No2), no gene assigned.
- 5.68053e-08 prot_P14060 [peroxisome] + pmet_HMR_1968 [endoplasmic reticulum] → 5-androstene-3,17-dione [endoplasmic reticulum] + H+ [endoplasmic reticulum] + NADH [endoplasmic reticulum]. (No1), no gene assigned.